A KEGG organism pathway
Organism: Halorubrum sp. PV6 (Prokaryotes > Archaea > Methanobacteriota > Halorubrum)
Projected from a reference pathway through KEGG orthologs, so not all of it need apply to this organism.
Only part of this genome's gene assignments is listed here.

## Reaction sequence 1 (genes listed for only part of it)
(1) Acetyl-CoA + Oxaloacetate <=> Citrate. Citrate + CoA <=> Acetyl-CoA + H2O + Oxaloacetate (R00351, EC 2.3.3.1, 2.3.3.5). Catalysed by citrate synthase: DOS48_03430.
(2) Citrate => Isocitrate. Citrate <=> cis-Aconitate + H2O (R01325, EC 4.2.1.3). Catalysed by aconitate hydratase: DOS48_00505. Then: Isocitrate <=> cis-Aconitate + H2O (R01900, EC 4.2.1.3). Catalysed by aconitate hydratase: DOS48_00505. Alternatively: Citrate <=> Isocitrate (R01324, EC 4.2.1.3). Catalysed by aconitate hydratase: DOS48_00505.
(3) Isocitrate => 2-Oxoglutarate. Isocitrate + NADP+ <=> Oxalosuccinate + NADPH + H+ (R01899, EC 1.1.1.42). Catalysed by isocitrate dehydrogenase: DOS48_11765. Then: Oxalosuccinate <=> 2-Oxoglutarate + CO2 (R00268, EC 1.1.1.42). Catalysed by isocitrate dehydrogenase: DOS48_11765. Alternatively: Isocitrate + NADP+ <=> 2-Oxoglutarate + CO2 + NADPH + H+ (R00267, EC 1.1.1.42). Catalysed by isocitrate dehydrogenase: DOS48_11765.
(4) 2-Oxoglutarate + Enzyme N6-(lipoyl)lysine => [Dihydrolipoyllysine-residue succinyltransferase] S-succinyldihydrolipoyllysine. Reaction R00621 then R03316 or R01700.
(5) [Dihydrolipoyllysine-residue succinyltransferase] S-succinyldihydrolipoyllysine => Succinyl-CoA + Enzyme N6-(dihydrolipoyl)lysine. Reaction R02570.
(6) Enzyme N6-(dihydrolipoyl)lysine => Enzyme N6-(lipoyl)lysine. Enzyme N6-(dihydrolipoyl)lysine + NAD+ <=> Enzyme N6-(lipoyl)lysine + NADH + H+ (R07618, EC 1.8.1.4). Catalysed by dihydrolipoyl dehydrogenase: lpdA (DOS48_00730).
- Alternative to steps 4-5: 2-Oxoglutarate <=> Succinyl-CoA. 2 Reduced ferredoxin + Succinyl-CoA + CO2 + 2 H+ <=> 2 Oxidized ferredoxin + 2-Oxoglutarate + CoA (R01197, EC 1.2.7.11, 1.2.7.3). Catalysed by 2-oxoglutarate/2-oxoacid ferredoxin oxidoreductase subunit alpha: DOS48_03535; 2-oxoglutarate/2-oxoacid ferredoxin oxidoreductase subunit beta: DOS48_03540.
(7) Succinyl-CoA <=> Succinate. ATP + Succinate + CoA <=> ADP + Orthophosphate + Succinyl-CoA (R00405, EC 6.2.1.5). Catalysed by succinyl-CoA synthetase alpha subunit: DOS48_11010; succinyl-CoA synthetase beta subunit: DOS48_11005.
(8) Succinate <=> Fumarate. Quinone + Succinate <=> Hydroquinone + Fumarate (R02164, EC 1.3.5.1). Catalysed by succinate dehydrogenase flavoprotein subunit: DOS48_09620, DOS48_13615; succinate dehydrogenase iron-sulfur subunit: DOS48_09615; succinate dehydrogenase cytochrome b subunit: sdhC (DOS48_09605); succinate dehydrogenase membrane anchor subunit: DOS48_09610.
(9) Fumarate <=> (S)-Malate. (S)-Malate <=> Fumarate + H2O (R01082, EC 4.2.1.2). Catalysed by fumarate hydratase, class II: aspA (DOS48_10995).
(10) (S)-Malate <=> Oxaloacetate. (S)-Malate + NAD+ <=> Oxaloacetate + NADH + H+ (R00342, EC 1.1.1.37). Catalysed by malate dehydrogenase: DOS48_13275.

## Reaction sequence 2
(1) Glycerone phosphate <=> D-Glyceraldehyde 3-phosphate. D-Glyceraldehyde 3-phosphate <=> Glycerone phosphate (R01015, EC 5.3.1.1). Catalysed by triosephosphate isomerase (TIM): tpiA (DOS48_03235).
(2) D-Glyceraldehyde 3-phosphate <=> 3-Phospho-D-glyceroyl phosphate. D-Glyceraldehyde 3-phosphate + Orthophosphate + NAD+ <=> 3-Phospho-D-glyceroyl phosphate + NADH + H+ (R01061, EC 1.2.1.12, 1.2.1.59). Catalysed by glyceraldehyde 3-phosphate dehydrogenase (phosphorylating): gap (DOS48_12010); glyceraldehyde-3-phosphate dehydrogenase (NAD(P)+) (phosphorylating): DOS48_08135. Alternatively: D-Glyceraldehyde 3-phosphate + Orthophosphate + NADP+ <=> 3-Phospho-D-glyceroyl phosphate + NADPH + H+ (R01063, EC 1.2.1.59). Catalysed by glyceraldehyde-3-phosphate dehydrogenase (NAD(P)+) (phosphorylating): DOS48_08135.
(3) 3-Phospho-D-glyceroyl phosphate <=> 3-Phospho-D-glycerate. ATP + 3-Phospho-D-glycerate <=> ADP + 3-Phospho-D-glyceroyl phosphate (R01512, EC 2.7.2.3). Catalysed by phosphoglycerate kinase: pgk (DOS48_12015).
(4) 3-Phospho-D-glycerate <=> 2-Phospho-D-glycerate. 2-Phospho-D-glycerate <=> 3-Phospho-D-glycerate (R01518, EC 5.4.2.12). Catalysed by 2,3-bisphosphoglycerate-independent phosphoglycerate mutase: DOS48_08905.
(5) 2-Phospho-D-glycerate <=> Phosphoenolpyruvate. 2-Phospho-D-glycerate <=> Phosphoenolpyruvate + H2O (R00658, EC 4.2.1.11). Catalysed by enolase 1/2/3: DOS48_08820.
(6) Phosphoenolpyruvate => Pyruvate. ATP + Pyruvate <=> ADP + Phosphoenolpyruvate (R00200, EC 2.7.1.40). Catalysed by pyruvate kinase: pyk (DOS48_02680).

## Reaction sequence 3
(1) D-Gluconic acid => 2-Dehydro-3-deoxy-D-gluconate. D-Gluconic acid <=> 2-Dehydro-3-deoxy-D-gluconate + H2O (R01538, EC 4.2.1.140). Catalysed by gluconate/galactonate dehydratase: DOS48_06235.
(2) 2-Dehydro-3-deoxy-D-gluconate => 2-Dehydro-3-deoxy-6-phospho-D-gluconate. ATP + 2-Dehydro-3-deoxy-D-gluconate <=> ADP + 2-Dehydro-3-deoxy-6-phospho-D-gluconate (R01541, EC 2.7.1.45). Catalysed by 2-dehydro-3-deoxygluconokinase: DOS48_02375.
(3) 2-Dehydro-3-deoxy-6-phospho-D-gluconate <=> D-Glyceraldehyde 3-phosphate + Pyruvate (R05605, EC 4.1.2.14). Catalysed by 2-dehydro-3-deoxyphosphogluconate aldolase / (4S)-4-hydroxy-2-oxoglutarate aldolase: DOS48_00770, DOS48_05935.
(4) D-Glyceraldehyde 3-phosphate <=> 3-Phospho-D-glyceroyl phosphate. Reaction R01061 (gap, DOS48_08135), as in step 2 of reaction sequence 2. Alternatively: Reaction R01063 (DOS48_08135), as in step 2 of reaction sequence 2.
(5) 3-Phospho-D-glyceroyl phosphate <=> 3-Phospho-D-glycerate. Reaction R01512 (pgk), as in step 3 of reaction sequence 2.

## Reaction sequence 4
(1) Propanoyl-CoA => (S)-Methylmalonyl-CoA. ATP + Propanoyl-CoA + HCO3- <=> ADP + Orthophosphate + (S)-Methylmalonyl-CoA (R01859, EC 6.4.1.3). Catalysed by acetyl-CoA/propionyl-CoA/long-chain acyl-CoA carboxylase, biotin carboxylase, biotin carboxyl carrier protein: DOS48_12845; acetyl-CoA/propionyl-CoA carboxylase carboxyl transferase subunit: DOS48_12830; acetyl-CoA/propionyl-CoA carboxylase, PccX subunit: DOS48_12835.
(2) (S)-Methylmalonyl-CoA => (R)-Methylmalonyl-CoA. (R)-Methylmalonyl-CoA <=> (S)-Methylmalonyl-CoA (R02765, EC 5.1.99.1). Catalysed by methylmalonyl-CoA/ethylmalonyl-CoA epimerase: mce (DOS48_05595), DOS48_13860.
(3) (R)-Methylmalonyl-CoA <=> Succinyl-CoA (R00833, EC 5.4.99.2). Catalysed by methylmalonyl-CoA mutase, N-terminal domain: DOS48_04690, DOS48_05585; methylmalonyl-CoA mutase, C-terminal domain: DOS48_02170.

## Reaction sequence 5 (genes listed for only part of it)
(1) Acetyl-CoA <=> Pyruvate. 2 Reduced ferredoxin + Acetyl-CoA + CO2 + 2 H+ <=> 2 Oxidized ferredoxin + Pyruvate + CoA (R01196, EC 1.2.7.1, 1.2.7.11). Catalysed by pyruvate ferredoxin oxidoreductase alpha subunit: DOS48_03680; pyruvate ferredoxin oxidoreductase beta subunit: DOS48_03685; 2-oxoglutarate/2-oxoacid ferredoxin oxidoreductase subunit alpha: DOS48_03535; 2-oxoglutarate/2-oxoacid ferredoxin oxidoreductase subunit beta: DOS48_03540.
(2) Pyruvate => Phosphoenolpyruvate. ATP + Pyruvate + H2O <=> AMP + Phosphoenolpyruvate + Orthophosphate (R00199, EC 2.7.9.2). Catalysed by pyruvate, water dikinase: DOS48_02810.
(3) Phosphoenolpyruvate => Oxaloacetate. Orthophosphate + Oxaloacetate <=> H2O + Phosphoenolpyruvate + CO2 (R00345, EC 4.1.1.31). Catalysed by phosphoenolpyruvate carboxylase: DOS48_11680.
(4) Oxaloacetate <=> (S)-Malate. Reaction R00342 (DOS48_13275), as in step 10 of reaction sequence 1.
(5) (S)-Malate <=> Fumarate. Reaction R01082 (aspA), as in step 9 of reaction sequence 1.
(6) Fumarate <=> Succinate. Reaction R02164 (DOS48_09620, DOS48_13615, DOS48_09615, sdhC, DOS48_09610), as in step 8 of reaction sequence 1.
(7) Succinate <=> Succinyl-CoA. Reaction R00405 (DOS48_11010, DOS48_11005), as in step 7 of reaction sequence 1.
(8) Succinyl-CoA => Succinate semialdehyde. Reaction R09280.
(9) Succinate semialdehyde <=> 4-Hydroxybutanoic acid. Reaction R09281.
(10) 4-Hydroxybutanoic acid => 4-Hydroxybutyryl-CoA. Reaction R09279.
(11) 4-Hydroxybutyryl-CoA <=> Crotonoyl-CoA. Reaction R10782.
(12) Crotonoyl-CoA <=> (S)-3-Hydroxybutanoyl-CoA. (S)-3-Hydroxybutanoyl-CoA <=> Crotonoyl-CoA + H2O (R03026, EC 4.2.1.150, 4.2.1.17). Catalysed by short-chain-enoyl-CoA hydratase: DOS48_04855, DOS48_13885; enoyl-CoA hydratase / 3-hydroxyacyl-CoA dehydrogenase: DOS48_08570.
(13) (S)-3-Hydroxybutanoyl-CoA <=> Acetoacetyl-CoA. (S)-3-Hydroxybutanoyl-CoA + NAD+ <=> Acetoacetyl-CoA + NADH + H+ (R01975, EC 1.1.1.35). Catalysed by enoyl-CoA hydratase / 3-hydroxyacyl-CoA dehydrogenase: DOS48_08570.
(14) Acetoacetyl-CoA <=> Acetyl-CoA. 2 Acetyl-CoA <=> CoA + Acetoacetyl-CoA (R00238, EC 2.3.1.9). Catalysed by acetyl-CoA C-acetyltransferase: DOS48_03000, DOS48_05630, DOS48_09940, DOS48_13905.

## Reaction sequence 6 (genes listed for only part of it)
(1) alpha-D-Glucose => alpha-D-Glucose 6-phosphate. ATP + alpha-D-Glucose <=> ADP + alpha-D-Glucose 6-phosphate (R01786, EC 2.7.1.2). Catalysed by glucokinase: DOS48_00220.
(2) alpha-D-Glucose 6-phosphate <=> D-Fructose 6-phosphate (R13199, EC 5.3.1.9). Catalysed by glucose-6-phosphate isomerase: DOS48_11480.
(3) D-Fructose 6-phosphate => D-Fructose 1,6-bisphosphate. Reaction R00756 or R05805.
(4) D-Fructose 1,6-bisphosphate <=> Glycerone phosphate + D-Glyceraldehyde 3-phosphate (R01068, EC 4.1.2.13). Catalysed by fructose-bisphosphate aldolase, class I: DOS48_12435; fructose-bisphosphate aldolase / 2-amino-3,7-dideoxy-D-threo-hept-6-ulosonate synthase: DOS48_06125.
(5) Glycerone phosphate <=> D-Glyceraldehyde 3-phosphate. Reaction R01015 (tpiA), as in step 1 of reaction sequence 2.
(6) D-Glyceraldehyde 3-phosphate <=> 3-Phospho-D-glyceroyl phosphate. Reaction R01061 (gap, DOS48_08135), as in step 2 of reaction sequence 2. Alternatively: Reaction R01063 (DOS48_08135), as in step 2 of reaction sequence 2.
(7) 3-Phospho-D-glyceroyl phosphate <=> 3-Phospho-D-glycerate. Reaction R01512 (pgk), as in step 3 of reaction sequence 2.
(8) 3-Phospho-D-glycerate <=> 2-Phospho-D-glycerate. Reaction R01518 (DOS48_08905), as in step 4 of reaction sequence 2.
(9) 2-Phospho-D-glycerate <=> Phosphoenolpyruvate. Reaction R00658 (DOS48_08820), as in step 5 of reaction sequence 2.
(10) Phosphoenolpyruvate => Pyruvate. Reaction R00200 (pyk), as in step 6 of reaction sequence 2.

## Reaction sequence 7 (genes listed for only part of it)
(1) Glycine => L-Serine. 5,10-Methylenetetrahydrofolate + Glycine + H2O <=> Tetrahydrofolate + L-Serine (R00945, EC 2.1.2.1). Catalysed by glycine hydroxymethyltransferase: DOS48_10625.
(2) L-Serine => Hydroxypyruvate. L-Serine + Glyoxylate <=> Hydroxypyruvate + Glycine (R00588, EC 2.6.1.45). Catalysed by alanine-glyoxylate transaminase / serine-glyoxylate transaminase / serine-pyruvate transaminase: DOS48_04325.
(3) Hydroxypyruvate => D-Glycerate. Reaction R01388.
(4) D-Glycerate => 2-Phospho-D-glycerate. D-Glycerate + ATP <=> 2-Phospho-D-glycerate + ADP (R08572, EC 2.7.1.165). Catalysed by glycerate 2-kinase: DOS48_01530.
(5) 2-Phospho-D-glycerate <=> Phosphoenolpyruvate. Reaction R00658 (DOS48_08820), as in step 5 of reaction sequence 2.
(6) Phosphoenolpyruvate => Oxaloacetate. Reaction R00345 (DOS48_11680), as in step 3 of reaction sequence 5.
(7) Oxaloacetate <=> (S)-Malate. Reaction R00342 (DOS48_13275), as in step 10 of reaction sequence 1.
(8) (S)-Malate => L-Malyl-CoA. Reaction R01256.
(9) L-Malyl-CoA <=> Glyoxylate. Reaction R00473.
(10) Glyoxylate => Glycine. Reaction R00588 (DOS48_04325), as in step 2 of reaction sequence 7.

## Reaction sequence 8
(1) Glycine + Lipoylprotein <=> [Protein]-S8-aminomethyldihydrolipoyllysine + CO2 (R03425, EC 1.4.4.2). Catalysed by glycine cleavage system P protein (glycine dehydrogenase) subunit 1: DOS48_07875.
(2) [Protein]-S8-aminomethyldihydrolipoyllysine + Tetrahydrofolate <=> Dihydrolipoylprotein + 5,10-Methylenetetrahydrofolate + Ammonia (R04125, EC 2.1.2.10). Catalysed by glycine cleavage system T protein (aminomethyltransferase): DOS48_01610, gcvT (DOS48_06005).
(3) Dihydrolipoylprotein => Lipoylprotein. Dihydrolipoylprotein + NAD+ <=> Lipoylprotein + NADH + H+ (R03815, EC 1.8.1.4). Catalysed by dihydrolipoyl dehydrogenase: lpdA.
(4) From the substrate of step 2: Glycine + Tetrahydrofolate => Ammonia + 5,10-Methylenetetrahydrofolate. Glycine + Tetrahydrofolate + NAD+ <=> 5,10-Methylenetetrahydrofolate + Ammonia + CO2 + NADH + H+ (R01221, EC 1.4.1.27). Catalysed by glycine cleavage system P protein (glycine dehydrogenase) subunit 1: DOS48_07875; dihydrolipoyl dehydrogenase: lpdA; glycine cleavage system T protein (aminomethyltransferase): DOS48_01610, gcvT; glycine cleavage system H protein: gcvH (DOS48_07870).

## Reaction sequence 9 (genes listed for only part of it)
(1) beta-D-Glucose 6-phosphate => D-Glucono-1,5-lactone 6-phosphate. beta-D-Glucose 6-phosphate + NAD+ <=> D-Glucono-1,5-lactone 6-phosphate + NADH + H+ (R10907, EC 1.1.1.388). Catalysed by NAD+ dependent glucose-6-phosphate dehydrogenase: DOS48_00600.
(2) D-Glucono-1,5-lactone 6-phosphate => 6-Phospho-D-gluconate. Reaction R02035.
(3) 6-Phospho-D-gluconate => D-Ribulose 5-phosphate. 6-Phospho-D-gluconate + NADP+ <=> D-Ribulose 5-phosphate + CO2 + NADPH + H+ (R01528, EC 1.1.1.44). Catalysed by 6-phosphogluconate dehydrogenase: gnd (DOS48_07890). Alternatively: 6-Phospho-D-gluconate + NAD+ <=> D-Ribulose 5-phosphate + CO2 + NADH + H+ (R10221, EC 1.1.1.343). Catalysed by 6-phosphogluconate dehydrogenase: gnd.

## Reaction sequence 10 (genes listed for only part of it)
(1) 3-Phospho-D-glycerate => 3-Phosphonooxypyruvate. 3-Phospho-D-glycerate + NAD+ <=> 3-Phosphonooxypyruvate + NADH + H+ (R01513, EC 1.1.1.95). Catalysed by D-3-phosphoglycerate dehydrogenase / 2-oxoglutarate reductase: DOS48_01930, DOS48_13545.
(2) 3-Phosphonooxypyruvate => O-Phospho-L-serine. Reaction R04173.
(3) O-Phospho-L-serine => L-Serine. O-Phospho-L-serine + H2O <=> L-Serine + Orthophosphate (R00582, EC 3.1.3.3). Catalysed by phosphoserine phosphatase: serB (DOS48_13590).

## Further reactions
- Acetyl-CoA => Malonyl-CoA. ATP + Acetyl-CoA + HCO3- <=> ADP + Orthophosphate + Malonyl-CoA (R00742, EC 6.4.1.2). Catalysed by acetyl-CoA/propionyl-CoA/long-chain acyl-CoA carboxylase, biotin carboxylase, biotin carboxyl carrier protein: DOS48_12845; acetyl-CoA/propionyl-CoA carboxylase carboxyl transferase subunit: DOS48_12830; acetyl-CoA/propionyl-CoA carboxylase, PccX subunit: DOS48_12835.
- (R)-3-Hydroxybutanoyl-CoA <=> Crotonoyl-CoA. (R)-3-Hydroxybutanoyl-CoA <=> Crotonoyl-CoA + H2O (R03027, EC 4.2.1.55). Catalysed by 3-hydroxybutyryl-CoA dehydratase: DOS48_07440.
- (2S)-Ethylmalonyl-CoA <=> (2R)-Ethylmalonyl-CoA (R09979, EC 5.1.99.1). Catalysed by methylmalonyl-CoA/ethylmalonyl-CoA epimerase: mce, DOS48_13860.
- D-Fructose 1,6-bisphosphate => D-Fructose 6-phosphate. D-Fructose 1,6-bisphosphate + H2O <=> D-Fructose 6-phosphate + Orthophosphate (R00762, EC 3.1.3.11). Catalysed by fructose-1,6-bisphosphatase I: DOS48_12430.
- D-Erythrose 4-phosphate + Glycerone phosphate => Sedoheptulose 1,7-bisphosphate. Sedoheptulose 1,7-bisphosphate <=> Glycerone phosphate + D-Erythrose 4-phosphate (R01829, EC 4.1.2.13). Catalysed by fructose-bisphosphate aldolase, class I: DOS48_12435.
- D-Ribose 5-phosphate <=> D-Ribulose 5-phosphate (R01056, EC 5.3.1.6). Catalysed by ribose 5-phosphate isomerase A: DOS48_13200.
- Glyoxylate + L-Glutamate => 2-Oxoglutarate + Glycine. Glycine + 2-Oxoglutarate <=> Glyoxylate + L-Glutamate (R00372, EC 2.6.1.44). Catalysed by alanine-glyoxylate transaminase / serine-glyoxylate transaminase / serine-pyruvate transaminase: DOS48_04325.
- Glyoxylate => Glycine. L-Alanine + Glyoxylate <=> Pyruvate + Glycine (R00369, EC 2.6.1.44). Catalysed by alanine-glyoxylate transaminase / serine-glyoxylate transaminase / serine-pyruvate transaminase: DOS48_04325.
- 5-Formyl-5,6,7,8-tetrahydromethanopterin <=> 5,10-Methenyltetrahydromethanopterin. 5,10-Methenyltetrahydromethanopterin + H2O <=> 5-Formyl-5,6,7,8-tetrahydromethanopterin + H+ (R03464, EC 3.5.4.27). Catalysed by methenyltetrahydromethanopterin cyclohydrolase: DOS48_08545.
- 5,10-Methylenetetrahydromethanopterin => 5-Methyl-5,6,7,8-tetrahydromethanopterin. 5,10-Methylenetetrahydromethanopterin + Reduced coenzyme F420 <=> 5-Methyl-5,6,7,8-tetrahydromethanopterin + Coenzyme F420 (R04464, EC 1.5.98.2). Catalysed by 5,10-methylenetetrahydromethanopterin reductase: DOS48_08290.
- Coenzyme M 7-mercaptoheptanoylthreonine-phosphate heterodisulfide => Coenzyme B + Coenzyme M. Coenzyme B + Coenzyme M + 2 Reduced ferredoxin + 2 CO2 + 2 H+ <=> Coenzyme M 7-mercaptoheptanoylthreonine-phosphate heterodisulfide + 2 Oxidized ferredoxin + 2 Formate (R11944, EC 1.8.98.6). Catalysed by formate dehydrogenase (coenzyme F420) alpha subunit: DOS48_05995.
- Acetate => Acetyl-CoA. ATP + Acetate + CoA <=> AMP + Diphosphate + Acetyl-CoA (R00235, EC 6.2.1.1). Catalysed by acetyl-CoA synthetase: acs (DOS48_06255), acs (DOS48_06265), DOS48_09955.
- 10-Formyltetrahydrofolate => 5,10-Methenyltetrahydrofolate. 5,10-Methenyltetrahydrofolate + H2O <=> 10-Formyltetrahydrofolate + H+ (R01655, EC 3.5.4.9). Catalysed by methylenetetrahydrofolate dehydrogenase (NADP+) / methenyltetrahydrofolate cyclohydrolase: DOS48_07815.
- 5,10-Methenyltetrahydrofolate => 5,10-Methylenetetrahydrofolate. 5,10-Methylenetetrahydrofolate + NADP+ <=> 5,10-Methenyltetrahydrofolate + NADPH (R01220, EC 1.5.1.5). Catalysed by methylenetetrahydrofolate dehydrogenase (NADP+) / methenyltetrahydrofolate cyclohydrolase: DOS48_07815.
- (S)-Malate <=> Pyruvate + CO2. (S)-Malate + NADP+ <=> Pyruvate + CO2 + NADPH + H+ (R00216, EC 1.1.1.40). Catalysed by malate dehydrogenase (oxaloacetate-decarboxylating)(NADP+): DOS48_07340.
- O-Acetyl-L-serine + Hydrogen sulfide => L-Cysteine. O-Acetyl-L-serine + Hydrogen sulfide <=> L-Cysteine + Acetate (R00897, EC 2.5.1.47). Catalysed by cysteine synthase: DOS48_06485.
- D-Ribose 5-phosphate <=> 5-Phospho-alpha-D-ribose 1-diphosphate. ATP + D-Ribose 5-phosphate <=> AMP + 5-Phospho-alpha-D-ribose 1-diphosphate (R01049, EC 2.7.6.1). Catalysed by ribose-phosphate pyrophosphokinase: DOS48_10955.
- 2-Oxoglutarate <=> L-Glutamate. L-Glutamate + NADP+ + H2O <=> 2-Oxoglutarate + Ammonia + NADPH + H+ (R00248, EC 1.4.1.3). Catalysed by glutamate dehydrogenase (NAD(P)+): DOS48_04190, DOS48_04485.
- Isocitrate => Glyoxylate. Isocitrate <=> Succinate + Glyoxylate (R00479, EC 4.1.3.1). Catalysed by isocitrate/methylisocitrate lyase: DOS48_10385.
- D-Glyceraldehyde => D-Glycerate. D-Glyceraldehyde + H2O + Oxidized ferredoxin <=> D-Glycerate + H+ + Reduced ferredoxin (R08571, EC 1.2.7.5). Catalysed by aldehyde:ferredoxin oxidoreductase: DOS48_06760, DOS48_07035, DOS48_09975.
- Pyruvate => Acetyl-CoA. Pyruvate + CoA + NAD+ <=> Acetyl-CoA + CO2 + NADH + H+ (R00209, EC 1.2.1.104). Catalysed by pyruvate dehydrogenase E1 component subunit alpha: pdhA (DOS48_00715), DOS48_03460; pyruvate dehydrogenase E1 component subunit beta: DOS48_00720; dihydrolipoyl dehydrogenase: lpdA; pyruvate dehydrogenase E2 component (dihydrolipoyllysine-residue acetyltransferase): DOS48_00725.
- (S)-3-Hydroxybutanoyl-CoA <=> Acetoacetyl-CoA. (S)-3-Hydroxybutanoyl-CoA + NADP+ <=> Acetoacetyl-CoA + NADPH + H+ (R01976, EC 1.1.1.157). Catalysed by 3-hydroxybutyryl-CoA dehydrogenase: DOS48_12440, DOS48_13890.
- 2-Oxoglutarate => Succinyl-CoA. 2-Oxoglutarate + CoA + NAD+ <=> Succinyl-CoA + CO2 + NADH + H+ (R08549, EC 1.2.1.105). Catalysed by dihydrolipoyl dehydrogenase: lpdA.
- alpha-D-Glucose 6-phosphate <=> beta-D-Fructose 6-phosphate (R02740, EC 5.3.1.9). Catalysed by glucose-6-phosphate isomerase: DOS48_11480.
- L-Serine => Ammonia + Pyruvate. L-Serine <=> Pyruvate + Ammonia (R00220, EC 4.3.1.19). Catalysed by threonine dehydratase: DOS48_01710.
- Formate => CO2. Formate + Coenzyme F420 <=> CO2 + Reduced coenzyme F420 (R10797, EC 1.17.98.3). Catalysed by formate dehydrogenase (coenzyme F420) alpha subunit: DOS48_05995.
- Formamide => Formate + Ammonia. Formamide + H2O <=> Formate + Ammonia (R00524, EC 3.5.1.49). Catalysed by formamidase: DOS48_10730.
- Links beta-D-Glucose and D-Glucono-1,5-lactone. beta-D-Glucose + NAD+ <=> D-Glucono-1,5-lactone + NADH + H+ (R01520, EC 1.1.1.47). Catalysed by glucose 1-dehydrogenase: DOS48_05560, DOS48_10025.
- Links beta-D-Glucose and D-Glucono-1,5-lactone. beta-D-Glucose + NADP+ <=> D-Glucono-1,5-lactone + NADPH + H+ (R01521, EC 1.1.1.47). Catalysed by glucose 1-dehydrogenase: DOS48_05560, DOS48_10025.

## Other genes on the map
- DOS48_04160: glucose dehydrogenase [K22969; EC 1.1.1.47]

Name of this pathway: Carbon metabolism - Halorubrum sp. PV6
KEGG pathway halp01200
Class: Pathway map

Carbon metabolism is the most basic aspect of life. This map presents an overall view of central carbon metabolism, where the number of carbons is shown for each compound denoted by a circle, excluding a cofactor (CoA, CoM, THF, or THMPT) that is replaced by an asterisk. The map contains carbon utilization pathways of glycolysis (map00010), pentose phosphate pathway (map00030), and citrate cycle (map00020), and six known carbon fixation pathways (map00710 and map00720) as well as some pathways of methane metabolism (map00680). The six carbon fixation pathways are: (1) reductive pentose phosphate cycle (Calvin cycle) in plants and cyanobacteria that perform oxygenic photosynthesis, (2) reductive citrate cycle in photosynthetic green sulfur bacteria and some chemolithoautotrophs, (3) 3-hydroxypropionate bi-cycle in photosynthetic green nonsulfur bacteria, two variants of 4-hydroxybutyrate pathways in Crenarchaeota called (4) hydroxypropionate-hydroxybutyrate cycle and (5) dicarboxylate-hydroxybutyrate cycle, and (6) reductive acetyl-CoA pathway in methanogenic bacteria.

## Modules complete in this genome
- Citrate cycle, first carbon oxidation, oxaloacetate => 2-oxoglutarate (M00010)
- Citrate cycle, second carbon oxidation, 2-oxoglutarate => oxaloacetate (M00011)
- Glycolysis, core module involving three-carbon compounds (M00002)
- PRPP biosynthesis, ribose-5P => PRPP (M00005)
- Citrate cycle (TCA cycle, Krebs cycle) (M00009)
- Propanoyl-CoA metabolism, propanoyl-CoA => succinyl-CoA (M00741)
- CAM (Crassulacean acid metabolism), dark (M00168)
- Pyruvate oxidation, pyruvate => acetyl-CoA (M00307)
- Semi-phosphorylative Entner-Doudoroff pathway, gluconate => glycerate-3P (M00308)
